One subsystem of AGORA2 Escherichia coli H494, a genome-scale metabolic model of Escherichia coli H494, version 2.01: 11 reactions and 24 genes.

reaction | equation | compartment | EC | gene rule | PMID
Alanyl Aminopeptidase (Cys-Gly) | L-cysteinylglycine + Water => L-cysteine + Glycine | cytosol | 3.4.11.1, 3.4.11.2, 3.4.11.23, 3.4.13.-, 3.4.13.18 | (ESQG_RS17920 or WP_001018194.1) or ESQG_RS16520 or ESQG_RS22840 or ESQG_RS12480 or ESQG_RS18350 or ESQG_RS11740 or (WP_000133579.1 or ESQG_RS23505) or (ESQG_RS11740 or ESQG_RS16720) | -
Gamma-Glutamylcysteine Synthetase | ATP + L-cysteine + L-glutamate => ADP + gamma-L-Glutamyl-L-cysteine + proton + hydrogenphosphate | cytosol | 6.3.2.2 | WP_001130618.1 or WP_000611802.1 or ESQG_RS02045 | -
Glutathione Synthetase | ATP + gamma-L-Glutamyl-L-cysteine + Glycine => ADP + Reduced glutathione + proton + hydrogenphosphate | cytosol | 6.3.2.3 | WP_000593273.1 or ESQG_RS09975 | -
Glutathione: 15-HPETE oxidoreductase | 15(S)-HPETE(1-) + 2 Reduced glutathione <=> Oxidized glutathione + Water + (15S)-15-Hydroxy-5,8,11-cis-13-trans-eicosatetraenoate | cytosol | - | ESQG_RS19390 or WP_001154187.1 | -
glutathione disulfide reductase | 2 Reduced glutathione + Nicotinamide adenine dinucleotide phosphate <=> Oxidized glutathione + proton + Nicotinamide adenine dinucleotide phosphate - reduced | cytosol | 1.8.1.7 | ESQG_RS05485 or WP_000160808.1 | -
Glutathione Peroxidase | 2 Reduced glutathione + Hydrogen peroxide => Oxidized glutathione + 2 Water | cytosol | 1.11.1.9 | (ESQG_RS19390 or WP_001154187.1) or (WP_001154187.1 or ESQG_RS19390) | -
5-Oxoproline Amidohydrolase (ATP-Hydrolysing) (Ir) | 5-oxoprolinate + ATP + 2 Water => ADP + L-glutamate + proton + hydrogenphosphate | cytosol | 3.5.2.9 | WP_000105566.1 or ESQG_RS10015 | -
(5-Glutamyl)-peptide:amino-acid 5-glutamyltransferase | L-3-Cyanoalanine + L-glutamate + proton <=> gamma-Glutamyl-beta-cyanoalanine + Water | cytosol | 2.3.2.2 | ESQG_RS05790 or WP_000595084.1 | -
(5-Glutamyl)-peptide:amino-acid 5-glutamyltransferase | L-3-Cyanoalanine + L-glutamate + 2 proton => gamma-Glutamyl-3-aminopropiononitrile + Carbon dioxide + Water | cytosol | 2.3.2.2 | WP_000595084.1 or ESQG_RS05790 | -
Gamma-glutamyltransferase | L-cysteinylglycine + L-glutamate => Reduced glutathione + Water | cytosol | 2.3.2.2 | ESQG_RS05790 or WP_000595084.1 | -
trypanothione:hydroperoxide oxidoreductase | N1,N8-Bis(glutathionyl)spermidine + Hydroperoxide <=> Water + ROH + Trypanothione disulfide | cytosol | - | WP_001068682.1 | -

Subsystem: Glutathione metabolism